Tyrosine metabolism in Saccharomyces cerevisiae S288C
Subsystem of The Consensus Genome-Scale Metabolic Model of Yeast (hongzhonglu/digital_cell_course), a genome-scale metabolic model of Saccharomyces cerevisiae S288C. It holds 8 reactions and 4 genes.

- H+ + indol-3-ylacetaldehyde + NADH → NAD + tryptophol in the cytoplasm. aldehyde dehydrogenase (tryptophol, NAD) (EC 1.1.1.-, 1.1.1.1, 1.1.1.284), encoded by ADH5 or SFA1 or ADH1. PMID 12702265. KEGG R02679; MetaNetX MNXR95724.
- formaldehyde + glutathione + NAD → H+ + NADH + S-formylglutathione in the cytoplasm. formaldehyde dehydrogenase (EC 1.1.1.-, 1.1.1.1, 1.1.1.284), encoded by SFA1. MetaNetX MNXR99236.
- 3-(4-hydroxyphenyl)pyruvate + L-glutamate ⇌ 2-oxoglutarate + L-tyrosine in the cytoplasm. tyrosine transaminase (EC 2.6.1.39, 2.6.1.57), encoded by ARO8. PMID 9491082, 9491083. KEGG R00734; MetaNetX MNXR105000.
- H2O + O(4)-phospho-L-tyrosine → L-tyrosine + phosphate in the cytoplasm. acid phosphatase / phosphotransferase, no gene assigned. MetaNetX MNXR104998. added after the Biolog update (PR #149); rhea:30863;O(4)-phospho-L-tyrosine_P Source
- 3-(4-hydroxyphenyl)pyruvate + oxygen → CO2 + homogentisate in the cytoplasm. 4-Hydroxyphenylpyruvate:oxygen oxidoreductase (hydroxylating,decarboxylating) (EC 1.13.11.27), no gene assigned. KEGG R02521; MetaNetX MNXR94843. added after the Biolog update (PR #149); rhea:16189;L-tyrosine_N Source
- oxygen + homogentisate → H+ + 4-maleylacetoacetate in the cytoplasm. Homogentisate:oxygen 1,2-oxidoreductase (decyclizing) (EC 1.13.11.5), no gene assigned. KEGG R02519; MetaNetX MNXR100628. added after the Biolog update (PR #149); rhea:15449;L-tyrosine_N Source
- 4-maleylacetoacetate → 4-fumarylacetoacetate in the cytoplasm. 4-Maleylacetoacetate cis-trans-isomerase (EC 5.2.1.2), no gene assigned. KEGG R03181; MetaNetX MNXR101325. added after the Biolog update (PR #149); rhea:14817;L-tyrosine_N Source
- H2O + 4-fumarylacetoacetate → fumarate + H+ + acetoacetate in the cytoplasm. 4-fumarylacetoacetate fumarylhydrolase (EC 3.7.1.2), no gene assigned. KEGG R01364; MetaNetX MNXR99706. added after the Biolog update (PR #149); rhea:10244;L-tyrosine_N Source